# Cardiolipin Biosynthesis CL(22:6(4Z,7Z,10Z,13Z,16Z,19Z)/22:6(4Z,7Z,10Z,13Z,16Z,19Z)/16:1(9Z)/14:0) (SMP0344809)

Organism: Mus musculus
Category: Metabolite Pathway / Metabolic

## Description
Cardiolipin (CL) is an important component of the inner mitochondrial membrane where it constitutes about 20% of the total lipid composition. It is essential for the optimal function of numerous enzymes that are involved in mitochondrial energy metabolism (Wikipedia). Cardiolipin biosynthesis occurs mainly in the mitochondria, but there also exists an alternative synthesis route for CDP-diacylglycerol that takes place in the endoplasmic reticulum. This second route may supplement this pathway. All membrane-localized enzymes are coloured dark green in the image. First, dihydroxyacetone phosphate (or glycerone phosphate) from glycolysis is used by the cytosolic enzyme glycerol-3-phosphate dehydrogenase [NAD(+)] to synthesize sn-glycerol 3-phosphate. Second, the mitochondrial outer membrane enzyme glycerol-3-phosphate acyltransferase esterifies an acyl-group to the sn-1 position of sn-glycerol 3-phosphate to form 1-acyl-sn-glycerol 3-phosphate (lysophosphatidic acid or LPA). Third, the enzyme 1-acyl-sn-glycerol-3-phosphate acyltransferase converts LPA into phosphatidic acid (PA or 1,2-diacyl-sn-glycerol 3-phosphate) by esterifying an acyl-group to the sn-2 position of the glycerol backbone. PA is then transferred to the inner mitochondrial membrane to continue cardiolipin synthesis. Fourth, magnesium-dependent phosphatidate cytidylyltransferase catalyzes the conversion of PA into CDP-diacylglycerol. Fifth, CDP-diacylglycerol--glycerol-3-phosphate 3-phosphatidyltransferase synthesizes phosphatidylglycerophosphate (PGP). Sixth, phosphatidylglycerophosphatase and protein-tyrosine phosphatase dephosphorylates PGP to form phosphatidylglycerol (PG). Last, cardiolipin synthase catalyzes the synthesis of cardiolipin by transferring a phosphatidyl group from a second CDP-diacylglycerol to PG. It requires a divalent metal cation cofactor.

## Reactions among these elements
1. Dihydroxyacetone phosphate + NADH => Glycerol 3-phosphate + NAD; catalysed by Glycerol-3-phosphate dehydrogenase [NAD(+)], cytoplasmic (Gpd1)
2. Docosahexaenoyl-CoA + Glycerol 3-phosphate => Coenzyme A + LysoPA(22:6(4Z,7Z,10Z,13Z,16Z,19Z)/0:0); catalysed by Glycerol-3-phosphate acyltransferase (Gpam)
3. LysoPA(22:6(4Z,7Z,10Z,13Z,16Z,19Z)/0:0) + Docosahexaenoyl-CoA => PA(22:6(4Z,7Z,10Z,13Z,16Z,19Z)/22:6(4Z,7Z,10Z,13Z,16Z,19Z)) + Coenzyme A; catalysed by 1-Acyl-sn-glycerol-3-phosphate acyltransferase epsilon (Agpat5)
4. Cytidine triphosphate + PA(22:6(4Z,7Z,10Z,13Z,16Z,19Z)/22:6(4Z,7Z,10Z,13Z,16Z,19Z)) => Pyrophosphate + CDP-DG(22:6(4Z,7Z,10Z,13Z,16Z,19Z)/22:6(4Z,7Z,10Z,13Z,16Z,19Z)); catalysed by Phosphatidate cytidylyltransferase 2 (Cds2)
5. CDP-DG(22:6(4Z,7Z,10Z,13Z,16Z,19Z)/22:6(4Z,7Z,10Z,13Z,16Z,19Z)) + Glycerol 3-phosphate => PGP(22:6(4Z,7Z,10Z,13Z,16Z,19Z)/22:6(4Z,7Z,10Z,13Z,16Z,19Z)) + Cytidine monophosphate; catalysed by CDP-diacylglycerol--glycerol-3-phosphate 3-phosphatidyltransferase, mitochondrial (Pgs1)

## Proteins
Glycerol-3-phosphate dehydrogenase [NAD(+)], cytoplasmic (Gpd1, P13707); Glycerol-3-phosphate dehydrogenase [NAD(+)], cytoplasmic (Gpd1, Q5DTS5); 1-Acyl-sn-glycerol-3-phosphate acyltransferase epsilon (Agpat5, Q9D1E8); 1-acyl-sn-glycerol-3-phosphate acyltransferase epsilon (Agpat5, Q8CGN6); Phosphatidate cytidylyltransferase 2 (Cds2, Q99L43); Phosphatidate cytidylyltransferase 2 (Cds2, Q6NSU1); CDP-diacylglycerol--glycerol-3-phosphate 3-phosphatidyltransferase, mitochondrial (Pgs1, Q8BHF7); CDP-diacylglycerol--glycerol-3-phosphate 3-phosphatidyltransferase, mitochondrial (Pgs1, Q8R4R7); Phosphatidylglycerophosphatase and protein-tyrosine phosphatase 1 (Ptpmt1, Q66GT5); Phosphatidylglycerophosphatase and protein-tyrosine phosphatase 1 (Ptpmt1, Q9D622); Glycerol-3-phosphate acyltransferase; Cardiolipin synthase

## Genes in the diagram
Gpam, Crls1

## Metabolites
CDP-DG(16:1(9Z)/14:0); CDP-DG(22:6(4Z,7Z,10Z,13Z,16Z,19Z)/22:6(4Z,7Z,10Z,13Z,16Z,19Z)); Coenzyme A; Cytidine monophosphate; Cytidine triphosphate; Dihydroxyacetone phosphate; Docosahexaenoyl-CoA; Glycerol 3-phosphate; Hydrogen Ion; LysoPA(22:6(4Z,7Z,10Z,13Z,16Z,19Z)/0:0); NAD; NADH; PA(22:6(4Z,7Z,10Z,13Z,16Z,19Z)/22:6(4Z,7Z,10Z,13Z,16Z,19Z)); PG(16:0/16:0); PGP(22:6(4Z,7Z,10Z,13Z,16Z,19Z)/22:6(4Z,7Z,10Z,13Z,16Z,19Z)); Phosphate; Pyrophosphate; Water

## References
PMID 3027100, PMID 3755721, PMID 3015943, PMID 1721057, PMID 16682971, PMID 16141072